A KEGG organism pathway
Organism: Escherichia coli O145:H28 RM13516 (EHEC) (Prokaryotes > Bacteria > Enterobacteria > Escherichia)
The steps and any description are KEGG's general ones. This genome's genes are matched to them by orthology.

Reaction sequence 1
Step 1: Malonyl-[acyl-carrier protein] => Malonyl-[acp] methyl ester. S-Adenosyl-L-methionine + Malonyl-[acyl-carrier protein] <=> S-Adenosyl-L-homocysteine + Malonyl-[acp] methyl ester (R09543, EC 2.1.1.197). Catalysed by malonyl-CoA O-methyltransferase: bioC (ECRM13516_0807).
Step 2: Malonyl-[acp] methyl ester => 3-Ketoglutaryl-[acp] methyl ester. Malonyl-[acp] methyl ester + Malonyl-[acyl-carrier protein] <=> 3-Ketoglutaryl-[acp] methyl ester + CO2 + Acyl-carrier protein (R10115, EC 2.3.1.179, 2.3.1.41). Catalysed by 3-oxoacyl-[acyl-carrier-protein] synthase I: fabB (ECRM13516_3025), ECRM13516_4242; 3-oxoacyl-[acyl-carrier-protein] synthase II: fabF (ECRM13516_1344), fabB_2 (ECRM13516_4245).
Step 3: 3-Ketoglutaryl-[acp] methyl ester => 3-Hydroxyglutaryl-[acp] methyl ester. 3-Ketoglutaryl-[acp] methyl ester + NADPH + H+ <=> 3-Hydroxyglutaryl-[acp] methyl ester + NADP+ (R10116, EC 1.1.1.100). Catalysed by 3-oxoacyl-[acyl-carrier protein] reductase: fabG (ECRM13516_1342), fabG_2 (ECRM13516_4244).
Step 4: 3-Hydroxyglutaryl-[acp] methyl ester => Enoylglutaryl-[acp] methyl ester. 3-Hydroxyglutaryl-[acp] methyl ester <=> Enoylglutaryl-[acp] methyl ester + H2O (R10117, EC 4.2.1.59). Catalysed by 3-hydroxyacyl-[acyl-carrier-protein] dehydratase: fabZ (ECRM13516_0190).
Step 5: Enoylglutaryl-[acp] methyl ester => Glutaryl-[acp] methyl ester. Enoylglutaryl-[acp] methyl ester + NADPH + H+ <=> Glutaryl-[acp] methyl ester + NADP+ (R10118, EC 1.3.1.10). Catalysed by enoyl-[acyl-carrier protein] reductase I: fabI (ECRM13516_1675).
Step 6: Glutaryl-[acp] methyl ester => 3-Ketopimeloyl-[acp] methyl ester. Glutaryl-[acp] methyl ester + Malonyl-[acyl-carrier protein] <=> 3-Ketopimeloyl-[acp] methyl ester + CO2 + Acyl-carrier protein (R10119, EC 2.3.1.179, 2.3.1.41). Catalysed by 3-oxoacyl-[acyl-carrier-protein] synthase I: fabB, ECRM13516_4242; 3-oxoacyl-[acyl-carrier-protein] synthase II: fabF, fabB_2.
Step 7: 3-Ketopimeloyl-[acp] methyl ester => 3-Hydroxypimeloyl-[acp] methyl ester. 3-Ketopimeloyl-[acp] methyl ester + NADPH + H+ <=> 3-Hydroxypimeloyl-[acp] methyl ester + NADP+ (R10120, EC 1.1.1.100). Catalysed by 3-oxoacyl-[acyl-carrier protein] reductase: fabG, fabG_2.
Step 8: 3-Hydroxypimeloyl-[acp] methyl ester => Enoylpimeloyl-[acp] methyl ester. 3-Hydroxypimeloyl-[acp] methyl ester <=> Enoylpimeloyl-[acp] methyl ester + H2O (R10121, EC 4.2.1.59). Catalysed by 3-hydroxyacyl-[acyl-carrier-protein] dehydratase: fabZ.
Step 9: Enoylpimeloyl-[acp] methyl ester => Pimeloyl-[acyl-carrier protein] methyl ester. Enoylpimeloyl-[acp] methyl ester + NADPH + H+ <=> Pimeloyl-[acyl-carrier protein] methyl ester + NADP+ (R10122, EC 1.3.1.10). Catalysed by enoyl-[acyl-carrier protein] reductase I: fabI.
Step 10: Pimeloyl-[acyl-carrier protein] methyl ester => Pimeloyl-[acyl-carrier protein]. Pimeloyl-[acyl-carrier protein] methyl ester + H2O <=> Pimeloyl-[acyl-carrier protein] + Methanol (R09725, EC 3.1.1.85). Catalysed by pimeloyl-[acyl-carrier protein] methyl ester esterase: bioH (ECRM13516_4156).

Reaction sequence 2
Step 1: Pimeloyl-[acyl-carrier protein] => 8-Amino-7-oxononanoate. Pimeloyl-[acyl-carrier protein] + L-Alanine <=> 8-Amino-7-oxononanoate + Acyl-carrier protein + CO2 (R10124, EC 2.3.1.47). Catalysed by 8-amino-7-oxononanoate synthase: ECRM13516_3749, bioF (ECRM13516_0806).
Step 2: New starting compound: Pimeloyl-CoA => 8-Amino-7-oxononanoate. Pimeloyl-CoA + L-Alanine <=> 8-Amino-7-oxononanoate + CoA + CO2 (R03210, EC 2.3.1.47). Catalysed by 8-amino-7-oxononanoate synthase: ECRM13516_3749, bioF.
Step 3: 8-Amino-7-oxononanoate => 7,8-Diaminononanoate. S-Adenosyl-L-methionine + 8-Amino-7-oxononanoate <=> S-Adenosyl-4-methylthio-2-oxobutanoate + 7,8-Diaminononanoate (R03231, EC 2.6.1.62). Catalysed by adenosylmethionine---8-amino-7-oxononanoate aminotransferase: bioA (ECRM13516_0804).
Step 4: 7,8-Diaminononanoate => Dethiobiotin. ATP + 7,8-Diaminononanoate + CO2 <=> ADP + Orthophosphate + Dethiobiotin (R03182, EC 6.3.3.3). Catalysed by dethiobiotin synthetase: bioD_2 (ECRM13516_1986), bioD (ECRM13516_0808).
Step 5: Dethiobiotin => Biotin. Dethiobiotin + Sulfur donor + 2 S-Adenosyl-L-methionine + 2 e- + 2 H+ <=> Biotin + 2 L-Methionine + 2 5'-Deoxyadenosine (R01078, EC 2.8.1.6). Catalysed by biotin synthase: bioB (ECRM13516_0805).

Further reactions
8-Amino-7-(carboxyamino)nonanoate => Dethiobiotin. 8-Amino-7-(carboxyamino)nonanoate + ATP <=> Dethiobiotin + ADP + Orthophosphate (R12934, EC 6.3.3.3). Catalysed by dethiobiotin synthetase: bioD_2, bioD.
Biotin => Biotinyl-5'-AMP. ATP + Biotin <=> Diphosphate + Biotinyl-5'-AMP (R01074, EC 6.3.4.15). Catalysed by BirA family transcriptional regulator, biotin operon repressor / biotin---[acetyl-CoA-carboxylase] ligase: birA (ECRM13516_4829).
Biotinyl-5'-AMP => Holo-[carboxylase]. Biotinyl-5'-AMP + Apo-[carboxylase] <=> AMP + Holo-[carboxylase] (R05145, EC 6.3.4.15). Catalysed by BirA family transcriptional regulator, biotin operon repressor / biotin---[acetyl-CoA-carboxylase] ligase: birA.
Biotin sulfoxide => Biotin. Biotin sulfoxide + NADPH + H+ <=> Biotin + NADP+ + H2O (R10127, EC 1.-.-.-). Catalysed by biotin/methionine sulfoxide reductase: bisC (ECRM13516_4347).

Compounds on the reference map, across all species
L-Lysine; Urea; Biotin; 7,8-Diaminononanoate; Pimeloyl-CoA; 8-Amino-7-oxononanoate; Malonyl-[acyl-carrier protein]; Biotinyl-CoA; Dethiobiotin; Pimelate; Biocytin; Biotinyl-5'-AMP; Holo-[carboxylase]; Malonyl-[acp] methyl ester; Pimeloyl-[acyl-carrier protein]; Pimeloyl-[acyl-carrier protein] methyl ester; 3-Ketoglutaryl-[acp] methyl ester; 3-Hydroxyglutaryl-[acp] methyl ester; Enoylglutaryl-[acp] methyl ester; Glutaryl-[acp] methyl ester; 3-Ketopimeloyl-[acp] methyl ester; 3-Hydroxypimeloyl-[acp] methyl ester; Enoylpimeloyl-[acp] methyl ester; Bisnorbiotin; Tetranorbiotin; Biotin sulfoxide; Biotin sulfone; Long-chain acyl-[acyl-carrier protein]; 8-Amino-7-(carboxyamino)nonanoate

Name of this pathway: Biotin metabolism - Escherichia coli O145:H28 RM13516 (EHEC)
KEGG pathway ecoh00780
Class: Metabolism > Metabolism of cofactors and vitamins

Biotin (vitamin H or vitamin B7) is the essential cofactor of biotin-dependent carboxylases, such as pyruvate carboxylase and acetyl-CoA carboxylase. Mammals cannot synthesize biotin, while in bacteria, fungi, and plants it is synthesized from pimelate thioester through different pathways. In E. coli and many organisms, pimelate thioester is derived from malonyl-ACP. The pathway starts with the methylation to malonyl-ACP methyl ester, followed by the fatty acid chain elongation cycle to form pimeloyl-ACP methyl ester, which is then demethylated to form pimeloyl-ACP. Pimeloyl-ACP is converted to biotin through the final four steps in the biotin bicyclic ring assembly, which are conserved among biotin-producing organisms. In B. subtilis, biotin is derived from pimeloyl-ACP formed by oxidative cleavage of long-chain acyl-ACPs. Some bacteria synthesize biotin from pimeloyl-CoA derived from pimelate. Biotin is covalently attached to biotin-dependent carboxylase by biotin protein ligase, also known as holocarboxylase synthase in mammals, to form an active holocarboxylase. After degradation of the biotinylated carboxylase into biocytin, it is further degraded by biotinidase to release free biotin, which is recycled in holocarboxylase synthesis. Biotin is catabolized by beta-oxidation of the valeric acid side chain or oxidation of sulfur in the heterocyclic ring.

Modules complete in this genome
Biotin biosynthesis, pimeloyl-ACP/CoA => biotin (M00123)
Pimeloyl-ACP biosynthesis, BioC-BioH pathway, malonyl-ACP => pimeloyl-ACP (M00572)

Related pathways
Fatty acid biosynthesis; Lysine degradation
